One subsystem of P1_C12 (Mvgnu/glyclact), a genome-scale metabolic model of an organism or community that the file does not name: 14 reactions and 13 genes.
The model file names no subsystems; reactions are grouped by the subsystem or pathway that their identifiers have in BiGG, VMH, KEGG or MetaCyc, so a group may be only a fragment of its pathway.

reaction | equation | compartment | EC | gene rule | PMID
Phosphoribosylpyrophosphate synthetase | ATP + Alpha-D-Ribose 5-phosphate <=> AMP + H+ + 5-Phospho-alpha-D-ribose 1-diphosphate | cytosol | 2.7.6.1 | FDLLJNEI_02650 | -
ATP phosphoribosyltransferase | ATP + 5-Phospho-alpha-D-ribose 1-diphosphate => Diphosphate + 1-(5-Phosphoribosyl)-ATP | cytosol | 2.4.2.17 | FDLLJNEI_03046 | -
Phosphoribosyl-ATP pyrophosphatase | H2O + 1-(5-Phosphoribosyl)-ATP => H+ + Diphosphate + 1-(5-Phosphoribosyl)-AMP | cytosol | 3.6.1.31 | FDLLJNEI_03053 | -
Phosphoribosyl-AMP cyclohydrolase | H2O + 1-(5-Phosphoribosyl)-AMP => 1-(5-Phosphoribosyl)-5-[(5-phosphoribosylamino)methylideneamino]imidazole-4-carboxamide | cytosol | 3.5.4.19 | FDLLJNEI_03053 | -
1-(5-phosphoribosyl)-5-[(5-phosphoribosylamino)methylideneamino)imidazole-4-carboxamide isomerase | 1-(5-Phosphoribosyl)-5-[(5-phosphoribosylamino)methylideneamino]imidazole-4-carboxamide <=> 5-[(5-phospho-1-deoxyribulos-1-ylamino)methylideneamino]-1-(5-phosphoribosyl)imidazole-4-carboxamide | cytosol | 5.3.1.16 | FDLLJNEI_03051 | -
Imidazole-glycerol-3-phosphate synthase | L-Glutamine + 5-[(5-phospho-1-deoxyribulos-1-ylamino)methylideneamino]-1-(5-phosphoribosyl)imidazole-4-carboxamide => 5-Amino-1-(5-Phospho-D-ribosyl)imidazole-4-carboxamide + D-erythro-1-(Imidazol-4-yl)glycerol 3-phosphate + L-Glutamate + H+ | cytosol | 2.4.2.-, 4.1.3.- | FDLLJNEI_03050 and FDLLJNEI_03052 | -
Imidazoleglycerol-phosphate dehydratase | D-erythro-1-(Imidazol-4-yl)glycerol 3-phosphate => H2O + 3-(Imidazol-4-yl)-2-oxopropyl phosphate | cytosol | 4.2.1.19 | FDLLJNEI_03049 | -
Histidinol-phosphate transaminase | L-Glutamate + 3-(Imidazol-4-yl)-2-oxopropyl phosphate => 2-Oxoglutarate + L-Histidinol phosphate | cytosol | 2.6.1.9 | FDLLJNEI_03048 | -
Histidinol-phosphatase | H2O + L-Histidinol phosphate => L-Histidinol + Phosphate | cytosol | 3.1.3.15 | FDLLJNEI_03049 | -
Histidinol dehydrogenase | H2O + L-Histidinol + 2 NAD+ => 3 H+ + L-Histidine + 2 NADH | cytosol | 1.1.1.23 | FDLLJNEI_03047 | -
Histidase r | L-Histidine => Ammonium + Urocanate | cytosol | 4.3.1.3 | FDLLJNEI_00138 | -
Urocanase | H2O + Urocanate => 4-Imidazolone-5-propanoate | cytosol | 4.2.1.49 | FDLLJNEI_00137 | -
4 Imidazolone 5 propanoate propionase | 4-Imidazolone-5-propanoate + H2O => N-Formimino-L-glutamate | cytosol | - | FDLLJNEI_00134 | -
N Formimino L glutamate formiminohydrolase | H2O + N-Formimino-L-glutamate => Formamide + L-Glutamate | cytosol | - | FDLLJNEI_00135 | -

Genes: FDLLJNEI_00134, FDLLJNEI_03046, FDLLJNEI_00138, FDLLJNEI_03047, FDLLJNEI_03049, FDLLJNEI_03048, FDLLJNEI_03050, FDLLJNEI_03052, FDLLJNEI_00135, FDLLJNEI_03053, FDLLJNEI_03051, FDLLJNEI_02650, FDLLJNEI_00137

Subsystem: Histidine metabolism